One subsystem of AGORA2 Shigella flexneri 2a str 301, a genome-scale metabolic model of Shigella flexneri 2a str 301, version 2.01: 17 reactions and 23 genes.

1. aspartate kinase, irreversible
   L-aspartate + ATP => 4-Phospho-L-aspartate + ADP  (cytosol)
   Genes: 198214.7.1.peg or 198214.7.4734.peg or 198214.7.4933.peg

2. aspartate-semialdehyde dehydrogenase, EC 1.2.1.11
   L-Aspartate 4-semialdehyde + NADP+ + phosphate <=> 4-Phospho-L-aspartate + H+ + NADPH  (cytosol)
   Genes: 198214.7.4076_2.peg

3. homoserine dehydrogenase (NADH), EC 1.1.1.3
   L-homoserine + NAD+ <=> L-Aspartate 4-semialdehyde + H+ + NADH  (cytosol)
   Genes: 198214.7.1_1.peg or 198214.7.4734_1.peg

4. homoserine dehydrogenase (NADPH), EC 1.1.1.3
   L-homoserine + NADP+ <=> L-Aspartate 4-semialdehyde + H+ + NADPH  (cytosol)
   Genes: 198214.7.1.peg or 198214.7.4734.peg

5. homoserine kinase, EC 2.7.1.39
   ATP + L-homoserine => ADP + H+ + O-phosphonato-L-homoserine(2-)  (cytosol)
   Genes: 198214.7.2_6.peg

6. Threonine Synthase, EC 4.2.3.1
   H2O + O-phosphonato-L-homoserine(2-) => phosphate + L-threonine  (cytosol)
   Genes: 198214.7.3.peg

7. Threonine aldolase
   L-threonine => Acetaldehyde + Glycine  (cytosol)
   Genes: 198214.7.954.peg

8. glycine-cleavage complex, EC 1.4.4.2
   Glycine + H+ + Lipoylprotein => S-Aminomethyldihydrolipoylprotein + CO2  (cytosol)
   Genes: gcvP

9. glycine cleavage complex, EC 2.1.2.10
   S-Aminomethyldihydrolipoylprotein + 5,6,7,8-Tetrahydrofolate => Dihydrolipolprotein + 5,10-Methylenetetrahydrofolate + Ammonium  (cytosol)
   Genes: gcvT and gcvH

10. glycine-cleavage complex, EC 1.8.1.4
   Dihydrolipolprotein + NAD+ => H+ + Lipoylprotein + NADH  (cytosol)
   Genes: lpdA or (gcvH and gcvP) or (unknown gene and gcvH and unknown gene)

11. Glycine Hydroxymethyltransferase, Reversible, EC 2.1.2.1
   L-serine + 5,6,7,8-Tetrahydrofolate <=> Glycine + H2O + 5,10-Methylenetetrahydrofolate  (cytosol)
   Genes: 198214.7.3102.peg

12. glycine C-acetyltransferase, EC 2.3.1.29
   Acetyl-CoA + Glycine <=> L-2-amino-3-oxobutanoic acid + CoA  (cytosol)
   Genes: 198214.7.3598_5.peg or 198214.7.3599_5.peg or 198214.7.4319_4.peg

13. L-threonine dehydrogenase, EC 1.1.1.103
   NAD+ + L-threonine => L-2-amino-3-oxobutanoic acid + H+ + NADH  (cytosol)
   Genes: 198214.7.4318.peg

14. L-Threonine Deaminase, EC 4.3.1.19
   L-threonine => 2-Oxobutanoate + Ammonium  (cytosol)
   Genes: 198214.7.3747_2.peg or 198214.7.4538_3.peg

15. Phosphoserine Transaminase, EC 2.6.1.52
   3-phosphonatooxypyruvate(3-) + L-glutamate => 2-Oxoglutarate + O-Phospho-L-serine  (cytosol)
   Genes: 198214.7.1051_2.peg

16. Phosphoserine Phosphatase (L-Serine), EC 3.1.3.3
   H2O + O-Phospho-L-serine => phosphate + L-serine  (cytosol)
   Genes: 198214.7.5209_4.peg

17. d_Serine deaminase, EC 4.3.1.18
   D-serine => Ammonium + Pyruvate  (cytosol)
   Genes: dsdA

Subsystem: Glycine, serine, alanine, and threonine metabolism